AGORA2 Escherichia coli 180200: Flavonoid, isoflavonoid, and polyphenol metabolism
Organism: Escherichia coli 180200
23 reactions and 21 genes.

1. S-Adenosyl-L-methionine:zymosterol C-methyltransferase (AMZMT)
   S-Adenosyl-L-methionine + zymosterol ⇌ S-Adenosyl-L-homocysteine + Fecosterol + H+  (cytosol)
   Genes: EC180200_RS16735 or WP_000816232.1

2. S-Adenosyl-L-methionine: Cycloartenol Methyltransferase (CARTNLMT)
   S-Adenosyl-L-methionine + Cycloartenol ⇌ 24-Methylenecycloartanol + S-Adenosyl-L-homocysteine + H+  (cytosol)
   Genes: EC180200_RS16735 or WP_000816232.1

3. S-Adenosyl-L-methionine:cytochrome-c-L-lysine N6-methyltransferase (CCLYSMT)
   Protein N6,N6-dimethyl-L-lysine + S-Adenosyl-L-methionine ⇌ Protein N6,N6,N6-trimethyl-L-lysine + S-Adenosyl-L-homocysteine  (cytosol)
   Genes: EC180200_RS13805

4. S-Adenosyl-L-methionine:calmodulin-L-lysine N6-methyltransferase (CLYSMT)
   S-Adenosyl-L-methionine + Calmodulin L-lysine ⇌ S-Adenosyl-L-homocysteine + Calmodulin N6-methyl-L-lysine + H+  (cytosol)
   Genes: EC180200_RS13805

5. S-adenosyl-L-methionine:16-methoxy-2,3-dihydro-3-hydroxytabersonine N-methyltransferase (MDHHTMT)
   16-Methoxy-2,3-dihydro-3-hydroxytabersonine + S-Adenosyl-L-methionine ⇌ S-Adenosyl-L-homocysteine + Deacetoxyvindoline + H+  (cytosol)
   Genes: EC180200_RS02570 or WP_000805455.1

6. S-Adenosyl-L-methionine:5,7,4-trihydroxyflavone 4-O-methyltransferase (SMTHFMT)
   S-Adenosyl-L-methionine + Apigenin ⇌ Acacetin + S-Adenosyl-L-homocysteine + H+  (cytosol)
   Genes: WP_000098911.1 or EC180200_RS10835

7. hydroxycinnamoyl-CoA:anthocyanidin 3,5-diglucoside 5-O-glucoside-6-O-hydroxycinnamoyltransferase (HCCOAHCLT)
   Caffeoyl-CoA + Pelargonidin 3,5-di-beta-D-glucoside ⇌ CoA + H+ + Pelargonidin 3-glucoside 5-caffeoylglucoside  (cytosol)
   Genes: EC180200_RS22055

8. hydroxycinnamoyl-CoA:anthocyanidin 3,5-diglucoside 5-O-glucoside-6-O-hydroxycinnamoyltransferase (HCCOAHCMLT)
   Caffeoyl-CoA + Delphinidin 3,5-diglucoside ⇌ CoA + Delphinidin 3-glucoside 5-caffoyl-glucoside + H+  (cytosol)
   Genes: EC180200_RS22055

9. hydroxycinnamoyl-CoA:anthocyanidin 3,5-diglucoside 5-O-glucoside-6-O-hydroxycinnamoyltransferase (HCCOAHCT)
   4-coumaroyl-CoA(4-) + Pelargonidin 3,5-di-beta-D-glucoside ⇌ Pelargonidin 3-O-beta-D-glucoside 5-O-(6-coumaroyl-beta-D-glucoside) + CoA  (cytosol)
   Genes: EC180200_RS22055

10. hydroxycinnamoyl-CoA:anthocyanidin 3,5-diglucoside 5-O-glucoside-6-O-hydroxycinnamoyltransferase (HCLCOAHCT)
   4-coumaroyl-CoA(4-) + Delphinidin 3,5-diglucoside ⇌ Delphinidin 3-O-beta-D-glucoside 5-O-(6-coumaroyl-beta-D-glucoside) + CoA  (cytosol)
   Genes: EC180200_RS22055

11. hydroxycinnamoyl-CoA:anthocyanidin 3,5-diglucoside 5-O-glucoside-6-O-hydroxycinnamoyltransferase (HCMLCOAHCLT)
   Caffeoyl-CoA + Cyanin ⇌ Cyanidin 3-glucoside 5-caffeoylglucoside + CoA + H+  (cytosol)
   Genes: EC180200_RS22055

12. hydroxycinnamoyl-CoA:anthocyanidin 3,5-diglucoside 5-O-glucoside-6-O-hydroxycinnamoyltransferase (HCMLCOAHCT)
   4-coumaroyl-CoA(4-) + Cyanin ⇌ Cyanidin 3-O-beta-D-glucoside 5-O-(6-coumaroyl-beta-D-glucoside) + CoA  (cytosol)
   Genes: EC180200_RS22055

13. Kievitone-hydrate hydro-lyase (KVTNHHL)
   Kievitone hydrate ⇌ H2O + Kievitone  (cytosol)
   Genes: EC180200_RS08920

14. 4-Methylumbelliferyl-acetate acylhydrolase (MBFRLAAH)
   4-Methylumbelliferyl acetate + H2O ⇌ Acetate + H+ + Hymecromone  (cytosol)
   Genes: WP_000801846.1 or EC180200_RS04265

15. Malonyl-CoA:anthranilate N-malonyltransferase (MCOAMT)
   anthranilate + Malonyl-CoA ⇌ CoA + N-Malonylanthranilate  (cytosol)
   Genes: EC180200_RS02730 or WP_001186650.1

16. (R)-mandelate:NAD+ 2-oxidoreductase (MNDLTOR)
   NAD+ + (R)-Mandelate ⇌ Benzoylformate + H+ + NADH  (cytosol)
   Genes: WP_001289162.1 or WP_000799956.1 or EC180200_RS20260

17. quercetin:oxygen 2,3-oxidoreductase (decyclizing) (QRCTNOR)
   O2 + Quercetin ⇌ 2-Protocatechoylphloroglucinolcarboxylate + carbon monoxide  (cytosol)
   Genes: WP_000639811.1

18. (R)-(+)-Citronellal:NAD+ Oxidoreductase (RCTRNLOR)
   H2O + NAD+ + (R)-(+)-Citronellal ⇌ Citronellate + 2 H+ + NADH  (cytosol)
   Genes: WP_000799956.1 or WP_001289162.1 or EC180200_RS20260

19. (S)-(-)-Citronellal:NAD+ Oxidoreductase (SCTRNLOR)
   H2O + NAD+ + (S)-3,7-Dimethyloct-6-enal ⇌ Citronellate + 2 H+ + NADH  (cytosol)
   Genes: EC180200_RS20260 or WP_000799956.1 or WP_001289162.1

20. thiomorpholine-3-carboxylate:NADP+ 5,6-oxidoreductase (TMCOR)
   NADP+ + Thiomorpholine 3-carboxylate ⇌ 3,4-Dehydrothiomorpholine-3-carboxylate + H+ + NADPH  (cytosol)
   Genes: WP_001028095.1 or EC180200_RS07005

21. thiomorpholine-3-carboxylate:NAD+ 5,6-oxidoreductase (TMRPNCOR)
   NAD+ + Thiomorpholine 3-carboxylate ⇌ 3,4-Dehydrothiomorpholine-3-carboxylate + H+ + NADH  (cytosol)
   Genes: EC180200_RS07005 or WP_001028095.1

22. violaxanthin-neoxanthin isomerase (epoxide-opening) (VXNTHNNI)
   Violaxanthin ⇌ Neoxanthin  (cytosol)
   Genes: EC180200_RS25900 or EC180200_RS05630

23. violaxanthin-neoxanthin isomerase (epoxide-opening) (VXTHNNXI)
   9-cis-Neoxanthin ⇌ 9-cis-Violaxanthin  (cytosol)
   Genes: EC180200_RS05630 or EC180200_RS25900

Genes: EC180200_RS16735, WP_000816232.1, EC180200_RS13805, EC180200_RS22055, EC180200_RS08920, WP_000801846.1, EC180200_RS04265, EC180200_RS02730, WP_001186650.1, EC180200_RS02570, WP_000805455.1, WP_001289162.1, WP_000799956.1, EC180200_RS20260, WP_000639811.1, WP_000098911.1, EC180200_RS10835, WP_001028095.1, EC180200_RS07005, EC180200_RS25900, EC180200_RS05630